Pathway: Lysine biosynthesis - Saccharolobus islandicus HVE10/4
KEGG pathway sih00300
Organism: Saccharolobus islandicus HVE10/4 (Prokaryotes > Archaea > Thermoproteota > Saccharolobus)
Genes are placed on KEGG's reference pathway by orthology. The organism may not use every step.
Class: Metabolism > Amino acid metabolism

[Lysine biosynthesis, mediated by LysW, 2-aminoadipate => lysine (module M00031, complete in this genome)]
Step 1: L-2-Aminoadipate => LysW-gamma-L-alpha-aminoadipate. L-2-Aminoadipate + alpha-Aminoadipate carrier protein LysW + ATP <=> LysW-gamma-L-alpha-aminoadipate + ADP + Orthophosphate (R09775, EC 6.3.2.43). Catalysed by [lysine-biosynthesis-protein LysW]---L-2-aminoadipate ligase: SiH_1924.
Step 2: LysW-gamma-L-alpha-aminoadipate => LysW-gamma-L-alpha-aminoadipyl 6-phosphate. LysW-gamma-L-alpha-aminoadipate + ATP <=> LysW-gamma-L-alpha-aminoadipyl 6-phosphate + ADP (R09776, EC 2.7.2.17). Catalysed by [amino group carrier protein]-L-2-aminoadipate/L-glutamate 6-kinase: SiH_1927.
Step 3: LysW-gamma-L-alpha-aminoadipyl 6-phosphate => LysW-gamma-L-alpha-aminoadipate 6-semialdehyde. LysW-gamma-L-alpha-aminoadipyl 6-phosphate + NADPH + H+ <=> LysW-gamma-L-alpha-aminoadipate 6-semialdehyde + NADP+ + Orthophosphate (R09777, EC 1.2.1.103). Catalysed by [amino group carrier protein]-6-phospho-L-2-aminoadipate/5-phospho-L-glutamate reductase: SiH_1928.
Step 4: LysW-gamma-L-alpha-aminoadipate 6-semialdehyde => LysW-gamma-L-lysine. LysW-gamma-L-alpha-aminoadipate 6-semialdehyde + L-Glutamate <=> LysW-gamma-L-lysine + 2-Oxoglutarate (R09778, EC 2.6.1.118). Catalysed by [amino-group carrier protein]-gamma-(L-lysyl/L-ornithyl)-L-glutamate aminotransferase: SiH_1923.
Step 5: LysW-gamma-L-lysine => L-Lysine. LysW-gamma-L-lysine + H2O <=> L-Lysine + alpha-Aminoadipate carrier protein LysW (R09779, EC 3.5.1.130). Catalysed by [amino group carrier protein]-lysine/ornithine hydrolase: SiH_1922.

[Further reactions]
2-Oxoadipate <=> L-2-Aminoadipate. L-2-Aminoadipate + 2-Oxoglutarate <=> 2-Oxoadipate + L-Glutamate (R01939, EC 2.6.1.39). Catalysed by 2-aminoadipate transaminase: SiH_1966.
L-Aspartate => 4-Phospho-L-aspartate. ATP + L-Aspartate <=> ADP + 4-Phospho-L-aspartate (R00480, EC 2.7.2.4). Catalysed by aspartate kinase: SiH_1286.
4-Phospho-L-aspartate => L-Aspartate 4-semialdehyde. L-Aspartate 4-semialdehyde + Orthophosphate + NADP+ <=> 4-Phospho-L-aspartate + NADPH + H+ (R02291, EC 1.2.1.11). Catalysed by aspartate-semialdehyde dehydrogenase: SiH_1287.
L-Aspartate 4-semialdehyde => (2S,4S)-4-Hydroxy-2,3,4,5-tetrahydrodipicolinate. L-Aspartate 4-semialdehyde + Pyruvate <=> (2S,4S)-4-Hydroxy-2,3,4,5-tetrahydrodipicolinate + H2O (R10147, EC 4.3.3.7). Catalysed by 4-hydroxy-tetrahydrodipicolinate synthase: SiH_0085, SiH_2231, SiH_2261.
N-Succinyl-LL-2,6-diaminoheptanedioate => LL-2,6-Diaminoheptanedioate. N-Succinyl-LL-2,6-diaminoheptanedioate + H2O <=> Succinate + LL-2,6-Diaminoheptanedioate (R02734, EC 3.5.1.18). Catalysed by succinyl-diaminopimelate desuccinylase: SiH_0511, SiH_0785.
L-Homoserine <=> L-Aspartate 4-semialdehyde. L-Homoserine + NAD+ <=> L-Aspartate 4-semialdehyde + NADH + H+ (R01773, EC 1.1.1.3). Catalysed by homoserine dehydrogenase: SiH_1445.
L-Homoserine <=> L-Aspartate 4-semialdehyde. L-Homoserine + NADP+ <=> L-Aspartate 4-semialdehyde + NADPH + H+ (R01775, EC 1.1.1.3). Catalysed by homoserine dehydrogenase: SiH_1445.

[Other genes on the map]
SiH_1925: lysine biosynthesis protein LysW [K05826]

[Modules complete in this genome]
Lysine biosynthesis, mediated by LysW, 2-aminoadipate => lysine (M00031)
